Transport in Streptococcus pyogenes str. Manfredo
Subsystem of 160491.19 (emmamglass/PATHGENN), a genome-scale metabolic model of Streptococcus pyogenes str. Manfredo. It holds 24 reactions.
The model file names no subsystems; reactions are grouped by the subsystem or pathway that their identifiers have in BiGG, VMH, KEGG or MetaCyc, so a group may be only a fragment of its pathway.

reaction | equation | compartment | EC | gene rule | PMID
rxn27379_c: sodium independent glutamine/arginine exchange | L-Arginine [extracellular] + L-Glutamine [extracellular] => L-Arginine [cytosol] + L-Glutamine [cytosol] | several | - | - | -
rxn08947_c: manganese transport in via permease (no H+) | Mn2+ [extracellular] => Mn2+ [cytosol] | several | - | - | -
rxn08721_c: L-histidine transport via diffusion (extracellular to periplasm) | L-Histidine [extracellular] => L-Histidine [cytosol] | several | - | - | -
rxn08661_c: glycine transport in via sodium symport (periplasm) | Glycine [extracellular] + Na+ [extracellular] => Na+ [cytosol] + Glycine [cytosol] | several | - | - | -
rxn08284_c: L-cysteine transport via diffusion (extracellular to periplasm) | L-Cysteine [extracellular] => L-Cysteine [cytosol] | several | - | - | -
rxn09865_c: aspartate-glutamate peroxisomal shuttle | L-Glutamate [extracellular] + L-Aspartate [extracellular] => L-Glutamate [cytosol] + L-Aspartate [cytosol] | several | - | - | -
rxn09118_c: L-phenylalanine transport via diffusion (extracellular to periplasm) | L-Phenylalanine [extracellular] => L-Phenylalanine [cytosol] | several | - | - | -
rxn05206_c: Potassium uptake | K+ [extracellular] => K+ [cytosol] | several | 1.A.1.-.- | - | -
rxn08234_c: chloride (Cl-1) transport via diffusion (extracellular to periplasm) | Cl- [extracellular] => Cl- [cytosol] | several | - | - | -
rxn05220_c: Trans-Rxnbwi-115362.Ce.Maizeexp.Asn_Asn | L-Asparagine [extracellular] => L-Asparagine [cytosol] | several | - | - | -
rxn08786_c: L-leucine transport via diffusion (extracellular to periplasm) | L-Leucine [extracellular] => L-Leucine [cytosol] | several | - | - | -
rxn08920_c: L-methionine transport via diffusion (extracellular to periplasm) | L-Methionine [extracellular] => L-Methionine [cytosol] | several | - | - | -
rxn05616_c: magnesium transport in/out via permease (no H+) | Mg [extracellular] => Mg [cytosol] | several | 1.A.35.-.- | - | -
rxn09193_c: L-proline transport via diffusion (extracellular to periplasm) | L-Proline [extracellular] => L-Proline [cytosol] | several | - | - | -
rxn09339_c: L-tyrosine transport via diffusion (extracellular to periplasm) | L-Tyrosine [extracellular] => L-Tyrosine [cytosol] | several | - | - | -
rxn08186_c: calcium (Ca+2) transport via diffusion (extracellular to periplasm) | Ca2+ [extracellular] => Ca2+ [cytosol] | several | - | - | -
rxn05222_c: tryptophan uptake | L-Tryptophan [extracellular] => L-Tryptophan [cytosol] | several | - | - | -
rxn08241_c: cobalt (Co+2) transport via diffusion (extracellular to periplasm) | Co2+ [extracellular] => Co2+ [cytosol] | several | - | - | -
rxn08617_c: glucose transport via diffusion (extracellular to periplasm) | D-Glucose [extracellular] => D-Glucose [cytosol] | several | - | - | -
rxn09248_c: L-serine transport via diffusion (extracellular to periplasm) | L-Serine [extracellular] => L-Serine [cytosol] | several | - | - | -
rxn09307_c: L-threonine transport via diffusion (extracellular to periplasm) | L-Threonine [extracellular] => L-Threonine [cytosol] | several | - | - | -
rxn05245_c: Trans-Rxnbwi-115362.Ce.Maizeexp.Val_Val | L-Valine [extracellular] => L-Valine [cytosol] | several | - | - | -
rxn08747_c: L-isoleucine transport via diffusion (extracellular to periplasm) | L-Isoleucine [extracellular] => L-Isoleucine [cytosol] | several | - | - | -
rxn08856_c: L-lysine transport via diffusion (extracellular to periplasm) | L-Lysine [extracellular] => L-Lysine [cytosol] | several | - | - | -